Pelethenecus_faecipullorum_corn_gapFilled_adapted (ParkinsonLab/Chicken_microbiome): L-arginine biosynthesis II (acetyl cycle)
Organism: an organism or community that the file does not name
3 reactions and 3 genes.

1. L-Glutamine amidohydrolase, EC 6.3.5.5, 2.7.2.9
   H2O + L-Glutamine → NH3 + L-Glutamate  (cytosol)
   Genes: (k141_95_53638_56784 and k141_95_52581_53606) or k141_100_34512_36308

2. hydrogen-carbonate:L-glutamine amido-ligase (ADP-forming, carbamate-phosphorylating), EC 6.3.5.5, 2.7.2.9
   H2O + 2 ATP + L-Glutamine + H2CO3 → 2 ADP + Phosphate + 2 H+ + Carbamoylphosphate + L-Glutamate  (cytosol)
   Genes: k141_95_53638_56784 and k141_95_52581_53606

3. rxn07456, EC 6.3.5.5, 2.7.2.9
   2 ATP + NH3 + H2CO3 → 2 ADP + Phosphate + 2 H+ + Carbamoylphosphate  (cytosol)
   Genes: k141_95_53638_56784 and k141_95_52581_53606

Genes: k141_95_53638_56784, k141_95_52581_53606, k141_100_34512_36308